One subsystem of 1262696.0 (lanl/friendlyNets), a genome-scale metabolic model of Alistipes sp. CAG:514: 15 reactions and 11 genes.
The model file names no subsystems; reactions are grouped by the subsystem or pathway that their identifiers have in BiGG, VMH, KEGG or MetaCyc, so a group may be only a fragment of its pathway.

reaction | equation | compartment | EC | gene rule | PMID
Nicotinamide ribonucleotide phosphohydrolase | Nicotinamide ribonucleotide + H2O -> N-Ribosylnicotinamide + Phosphate | cytosol | 3.1.3.5 | CCX53016.1 or CCX52192.1 | -
N-Ribosylnicotinamide:orthophosphate ribosyltransferase | Phosphate + N-Ribosylnicotinamide <-> H+ + Nicotinamide + Ribose 1-phosphate | cytosol | 2.4.2.1 | CCX52252.1 or CCX51849.1 | -
Nicotinamide amidohydrolase | Nicotinamide + H2O -> Niacin + NH3 | cytosol | 3.5.1.19, 3.5.1.4 | CCX51802.1 | -
nicotinic acid mononucleotide pyrophosphorylase | H2O + ATP + PRPP + Niacin -> ADP + Phosphate + PPi + H+ + Nicotinate ribonucleotide | cytosol | 2.4.2.11, 6.3.4.21 | CCX52324.1 | -
Nicotinate D-ribonucleotide phosphohydrolase | Nicotinate ribonucleotide + H2O -> Nicotinate D-ribonucleoside + Phosphate | cytosol | 3.1.3.5 | CCX53016.1 or CCX52192.1 | -
Nicotinate D-ribonucleoside:orthophosphate ribosyltransferase | Phosphate + Nicotinate D-ribonucleoside <-> H+ + Niacin + Ribose 1-phosphate | cytosol | 2.4.2.1 | CCX52252.1 or CCX51849.1 | -
Nicotinate D-ribonucleotide:diphosphate phosphoribosyltransferase | PPi + Nicotinate ribonucleotide <-> PRPP + Niacin | cytosol | 2.4.2.11 | CCX52324.1 | -
Nicotinate-nucleotide:pyrophosphate phosphoribosyltransferase (carboxylating) | H+ + PRPP + Quinolinate -> CO2 + PPi + Nicotinate ribonucleotide | cytosol | 2.4.2.19 | - | -
Nicotinamide-D-ribonucleotide amidohydrolase | H2O + Nicotinamide ribonucleotide <-> NH3 + Nicotinate ribonucleotide | cytosol | 3.5.1.42 | CCX51928.1 | -
ATP:nicotinamide-nucleotide adenylyltransferase | ATP + Nicotinate ribonucleotide <-> Deamido-NAD + PPi | cytosol | 2.7.7.1, 2.7.7.18 | CCX52549.1 or CCX52548.1 | -
deamido-NAD+:ammonia ligase (AMP-forming) | ATP + NH3 + Deamido-NAD -> NAD + PPi + AMP + 2 H+ | cytosol | 6.3.1.5, 6.3.5.1 | CCX51847.1 | -
ATP:nicotinamide-nucleotide adenylyltransferase | ATP + Nicotinamide ribonucleotide -> NAD + PPi | cytosol | 2.7.7.1, 2.7.7.18 | CCX52549.1 or CCX52548.1 | -
ATP:NAD+ 2'-phosphotransferase | ATP + NAD -> NADP + ADP + H+ | cytosol | 2.7.1.23 | CCX52211.1 | -
L-aspartate:NAD+ oxidoreductase (deaminating) | NAD + L-Aspartate -> NADH + 2 H+ + Iminoaspartate | cytosol | 1.4.1.21 | - | -
glycerone phosphate:iminosuccinate alkyltransferase (cyclizing) | Iminoaspartate + Glycerone-phosphate -> 2 H2O + Phosphate + Quinolinate | cytosol | 2.5.1.72 | - | -

Subsystem: Nicotinate and nicotinamide metabolism